Cell Envelope Biosynthesis in an organism or community that the file does not name
Subsystem of SRR9275130.asm1 (Gibbons-Lab/2021_microbiome_course_data), a genome-scale metabolic model of an organism or community that the file does not name. It holds 43 reactions and 34 genes.
The model file names no subsystems; reactions are grouped by the subsystem or pathway that their identifiers have in BiGG, VMH, KEGG or MetaCyc, so a group may be only a fragment of its pathway.

1. 3-hydroxyacyl-[acyl-carrier-protein] dehydratase (n-C8:0) (3HAD80), EC 2.3.1.-, 2.3.1.85, 2.3.1.86, 4.2.1.58, 4.2.1.59, 4.2.1.61
   (R)-3-Hydroxyoctanoyl-[acyl-carrier protein] -> H2O + Trans-Oct-2-enoyl-[acyl-carrier protein]  (cytosol)
   Genes: k141_176_54

2. Enoyl-[acyl-carrier-protein] reductase (NADH) (n-C8:0) (EAR80x), EC 2.3.1.-
   H+ + Nicotinamide adenine dinucleotide - reduced + Trans-Oct-2-enoyl-[acyl-carrier protein] -> Nicotinamide adenine dinucleotide + Octanoyl-ACP (n-C8:0ACP)  (cytosol)
   Genes: k141_202_45

3. Fatty-acyl-ACP hydrolase (FA80ACPHi), EC 3.1.2.21
   H2O + Octanoyl-ACP (n-C8:0ACP) -> Acyl carrier protein + H+ + Octanoate (n-C8:0)  (cytosol)

4. Acyl-[acyl-carrier-protein] synthetase  (n-C14:1) (AACPS2), EC 6.2.1.20
   Acyl carrier protein + ATP + Tetradecenoate (n-C14:1) -> AMP + Diphosphate + Cis-tetradec-7-enoyl-[acyl-carrier protein] (n-C14:1)  (cytosol)
   Genes: k141_168_26 or k141_34_105 or k141_34_83 or (k141_199_113 and k141_34_83)

5. Acyl-[acyl-carrier-protein] synthetase  (n-C16:1) (AACPS4)
   Acyl carrier protein + ATP + Hexadecenoate (n-C16:1) -> AMP + Cis-hexadec-9-enoyl-[acyl-carrier protein] (n-C16:1) + Diphosphate  (cytosol)
   Genes: k141_168_26 or k141_34_105 or k141_34_83 or (k141_199_113 and k141_34_83)

6. Acyl-[acyl-carrier-protein] synthetase  (n-C12:0) (AACPS7), EC 6.2.1.
   Acyl carrier protein + ATP + Dodecanoate (n-C12:0) -> AMP + Dodecanoyl-ACP (n-C12:0ACP) + Diphosphate  (cytosol)
   Genes: k141_168_26 or k141_34_105 or k141_34_83 or (k141_199_113 and k141_34_83)

7. Acyl-[acyl-carrier-protein] synthetase  (n-C8:0) (AACPS9), EC 6.2.1.
   Acyl carrier protein + ATP + Octanoate (n-C8:0) -> AMP + Octanoyl-ACP (n-C8:0ACP) + Diphosphate  (cytosol)
   Genes: k141_168_26 or k141_34_105 or k141_34_83 or (k141_199_113 and k141_34_83)

8. D-alanine-D-alanine ligase (reversible) (ALAALAr), EC 6.3.2.4
   2 D-Alanine + ATP <-> ADP + D-Alanyl-D-alanine + H+ + Phosphate  (cytosol)
   Genes: k141_271_4

9. UDP-N-acetylmuramoyl-L-alanyl-D-glutamyl-meso-2,6-diaminopimeloyl-D-alanyl-D-alanine synthetase (UGMDDS), EC 6.3.2.10
   D-Alanyl-D-alanine + ATP + UDP-N-acetylmuramoyl-L-alanyl-D-gamma-glutamyl-meso-2,6-diaminopimelate -> ADP + H+ + Phosphate + UDP-N-acetylmuramoyl-L-alanyl-D-glutamyl-meso-2,6-diaminopimeloyl-D-alanyl-D-alanine  (cytosol)
   Genes: k141_226_21

10. Phospho-N-acetylmuramoyl-pentapeptide-transferase (meso-2,6-diaminopimelate) (PAPPT3), EC 2.7.8.13
   Undecaprenyl phosphate + UDP-N-acetylmuramoyl-L-alanyl-D-glutamyl-meso-2,6-diaminopimeloyl-D-alanyl-D-alanine -> Undecaprenyl-diphospho-N-acetylmuramoyl-L-alanyl-D-glutamyl-meso-2,6-diaminopimeloyl-D-alanyl-D-alanine + UMP  (cytosol)
   Genes: k141_152_27

11. UDP-N-acetylglucosamine-N-acetylmuramyl-(pentapeptide)pyrophosphoryl-undecaprenol N-acetylglucosamine transferase (UAGPT3), EC 2.4.1.227
   UDP-N-acetyl-D-glucosamine + Undecaprenyl-diphospho-N-acetylmuramoyl-L-alanyl-D-glutamyl-meso-2,6-diaminopimeloyl-D-alanyl-D-alanine -> H+ + Undecaprenyl-diphospho-N-acetylmuramoyl-(N-acetylglucosamine)-L-ala-D-glu-meso-2,6-diaminopimeloyl-D-ala-D-ala + UDP  (cytosol)
   Genes: k141_152_30

12. Fatty-acid-CoA ligase (decanoate transport via vectoral Co-A coupling) (FACOAL100t2pp)
   ATP [cytosol] + Coenzyme A [cytosol] + Decanoate (n-C10:0) [periplasm] + H+ [periplasm] -> AMP [cytosol] + Decanoyl-CoA (n-C10:0CoA) [cytosol] + H+ [cytosol] + Diphosphate [cytosol]
   Genes: k141_136_10 or k141_183_22 or k141_184_30 or k141_199_113

13. Fatty-acid-CoA thioesterase (decanoate) (FACOAE100), EC 3.1.2.2
   Decanoyl-CoA (n-C10:0CoA) + H2O -> Coenzyme A + Decanoate (n-C10:0) + H+  (cytosol)

14. Fatty-acid-CoA ligase (dodecanoate transport via vectoral Co-A coupling) (FACOAL120t2pp)
   ATP [cytosol] + Coenzyme A [cytosol] + Dodecanoate (n-C12:0) [periplasm] + H+ [periplasm] -> AMP [cytosol] + Dodecanoyl-CoA (n-C12:0CoA) [cytosol] + H+ [cytosol] + Diphosphate [cytosol]
   Genes: k141_136_10 or k141_183_22 or k141_184_30 or k141_199_113

15. Fatty-acid-CoA thioesterase (dodecanoate) (FACOAE120), EC 3.1.2.2
   Dodecanoyl-CoA (n-C12:0CoA) + H2O -> Coenzyme A + Dodecanoate (n-C12:0) + H+  (cytosol)

16. Fatty-acid-CoA ligase (tetradecanoate transport via vectoral Co-A coupling) (FACOAL140t2pp)
   ATP [cytosol] + Coenzyme A [cytosol] + H+ [periplasm] + Tetradecanoate (n-C14:0) [periplasm] -> AMP [cytosol] + H+ [cytosol] + Diphosphate [cytosol] + Tetradecanoyl-CoA (n-C14:0CoA) [cytosol]
   Genes: k141_136_10 or k141_183_22 or k141_184_30 or k141_199_113

17. Fatty-acid-CoA thioesterase (tetradecanoate) (FACOAE140), EC 3.1.2.2
   H2O + Tetradecanoyl-CoA (n-C14:0CoA) -> Coenzyme A + H+ + Tetradecanoate (n-C14:0)  (cytosol)

18. Fatty-acid-CoA ligase (tetradecenoate transport via vectoral Co-A coupling) (FACOAL141t2pp)
   ATP [cytosol] + Coenzyme A [cytosol] + H+ [periplasm] + Tetradecenoate (n-C14:1) [periplasm] -> AMP [cytosol] + H+ [cytosol] + Diphosphate [cytosol] + Tetradecenoyl-CoA (n-C14:1CoA) [cytosol]
   Genes: k141_136_10 or k141_183_22 or k141_184_30 or k141_199_113

19. Fatty-acid-CoA thioesterase (tetradecenoate) (FACOAE141)
   H2O + Tetradecenoyl-CoA (n-C14:1CoA) -> Coenzyme A + H+ + Tetradecenoate (n-C14:1)  (cytosol)

20. Fatty-acid-CoA ligase (hexadecanoate transport via vectoral Co-A coupling) (FACOAL160t2pp)
   ATP [cytosol] + Coenzyme A [cytosol] + H+ [periplasm] + Hexadecanoate (n-C16:0) [periplasm] -> AMP [cytosol] + H+ [cytosol] + Palmitoyl-CoA (n-C16:0CoA) [cytosol] + Diphosphate [cytosol]
   Genes: k141_136_10 or k141_183_22 or k141_184_30 or k141_199_113

21. Fatty-acid-CoA thioesterase (hexadecanoate) (FACOAE160), EC 3.1.2.2, 3.1.2.22
   H2O + Palmitoyl-CoA (n-C16:0CoA) -> Coenzyme A + H+ + Hexadecanoate (n-C16:0)  (cytosol)

22. Fatty-acid-CoA ligase (hexadecenoate transport via vectoral Co-A coupling) (FACOAL161t2pp)
   ATP [cytosol] + Coenzyme A [cytosol] + H+ [periplasm] + Hexadecenoate (n-C16:1) [periplasm] -> AMP [cytosol] + H+ [cytosol] + Hexadecenoyl-CoA (n-C16:1CoA) [cytosol] + Diphosphate [cytosol]
   Genes: k141_136_10 or k141_183_22 or k141_184_30 or k141_199_113

23. Fatty-acid-CoA thioesterase (hexadecenoate) (FACOAE161)
   H2O + Hexadecenoyl-CoA (n-C16:1CoA) -> Coenzyme A + H+ + Hexadecenoate (n-C16:1)  (cytosol)

24. Fatty-acid-CoA ligase (octadecanoate transport via vectoral Co-A coupling) (FACOAL180t2pp)
   ATP [cytosol] + Coenzyme A [cytosol] + H+ [periplasm] + Octadecanoate (n-C18:0) [periplasm] -> AMP [cytosol] + H+ [cytosol] + Diphosphate [cytosol] + Stearoyl-CoA (n-C18:0CoA) [cytosol]
   Genes: k141_136_10 or k141_183_22 or k141_184_30 or k141_199_113

25. Fatty-acid-CoA thioesterase (octadecanoate) (FACOAE180), EC 3.1.2.2
   H2O + Stearoyl-CoA (n-C18:0CoA) -> Coenzyme A + H+ + Octadecanoate (n-C18:0)  (cytosol)

26. Fatty-acid-CoA ligase (octadecenoate transport via vectoral Co-A coupling) (FACOAL181t2pp)
   ATP [cytosol] + Coenzyme A [cytosol] + H+ [periplasm] + Octadecenoate (n-C18:1) [periplasm] -> AMP [cytosol] + H+ [cytosol] + Octadecenoyl-CoA (n-C18:1CoA) [cytosol] + Diphosphate [cytosol]
   Genes: k141_136_10 or k141_183_22 or k141_184_30 or k141_199_113

27. Fatty-acid-CoA ligase (hexanoate transport via vectoral Co-A coupling) (FACOAL60t2pp)
   ATP [cytosol] + Coenzyme A [cytosol] + H+ [periplasm] + Hexanoate (n-C6:0) [periplasm] -> AMP [cytosol] + H+ [cytosol] + Hexanoyl-CoA (n-C6:0CoA) [cytosol] + Diphosphate [cytosol]
   Genes: k141_136_10 or k141_183_22 or k141_184_30 or k141_199_113

28. Fatty-acid-CoA ligase (octanoate transport via vectoral Co-A coupling) (FACOAL80t2pp)
   ATP [cytosol] + Coenzyme A [cytosol] + H+ [periplasm] + Octanoate (n-C8:0) [periplasm] -> AMP [cytosol] + H+ [cytosol] + Octanoyl-CoA (n-C8:0CoA) [cytosol] + Diphosphate [cytosol]
   Genes: k141_136_10 or k141_183_22 or k141_184_30 or k141_199_113

29. Glucosamine-1-phosphate N-acetyltransferase (G1PACT), EC 2.3.1.157, 2.3.1.4
   Acetyl-CoA + D-Glucosamine 1-phosphate -> N-Acetyl-D-glucosamine 1-phosphate + Coenzyme A + H+  (cytosol)
   Genes: k141_199_87 or k141_94_72

30. UDP-N-acetylglucosamine diphosphorylase (UAGDP), EC 2.7.7.23
   N-Acetyl-D-glucosamine 1-phosphate + H+ + UTP -> Diphosphate + UDP-N-acetyl-D-glucosamine  (cytosol)
   Genes: k141_199_87 or k141_94_72

31. UDP-N-acetylglucosamine 1-carboxyvinyltransferase (UAGCVT), EC 2.5.1.7
   Phosphoenolpyruvate + UDP-N-acetyl-D-glucosamine -> Phosphate + UDP-N-acetyl-3-O-(1-carboxyvinyl)-D-glucosamine  (cytosol)
   Genes: k141_151_42

32. UDP-N-acetylenolpyruvoylglucosamine reductase (UAPGR), EC 1.3.1.98
   H+ + Nicotinamide adenine dinucleotide phosphate - reduced + UDP-N-acetyl-3-O-(1-carboxyvinyl)-D-glucosamine -> Nicotinamide adenine dinucleotide phosphate + UDP-N-acetylmuramate  (cytosol)
   Genes: k141_80_8

33. UDP-N-acetylmuramoyl-L-alanine synthetase (UAMAS), EC 6.3.2.8
   L-Alanine + ATP + UDP-N-acetylmuramate -> ADP + H+ + Phosphate + UDP-N-acetylmuramoyl-L-alanine  (cytosol)
   Genes: k141_152_28 or k141_152_31

34. UDP-N-acetylmuramoyl-L-alanyl-D-glutamate synthetase (UAMAGS), EC 6.3.2.9
   ATP + D-Glutamate + UDP-N-acetylmuramoyl-L-alanine -> ADP + H+ + Phosphate + UDP-N-acetylmuramoyl-L-alanyl-D-glutamate  (cytosol)
   Genes: k141_152_28

35. UDP-N-acetylmuramoyl-L-alanyl-D-glutamyl-meso-2,6-diaminopimelate synthetase (UAAGDS), EC 6.3.2.13
   Meso-2,6-Diaminoheptanedioate + ATP + UDP-N-acetylmuramoyl-L-alanyl-D-glutamate -> ADP + H+ + Phosphate + UDP-N-acetylmuramoyl-L-alanyl-D-gamma-glutamyl-meso-2,6-diaminopimelate  (cytosol)
   Genes: k141_152_26

36. UTP-glucose-1-phosphate uridylyltransferase (irreversible) (GALUi), EC 2.7.7.64, 2.7.7.9
   D-Glucose 1-phosphate + H+ + UTP -> Diphosphate + UDPglucose  (cytosol)
   Genes: k141_318_18 or k141_85_10

37. Glutamine-fructose-6-phosphate transaminase (GF6PTA), EC 2.6.1.16
   D-Fructose 6-phosphate + L-Glutamine -> D-Glucosamine 6-phosphate + L-Glutamate  (cytosol)
   Genes: k141_228_185

38. Phosphoglucosamine mutase (PGAMT), EC 5.4.2.10
   D-Glucosamine 1-phosphate <-> D-Glucosamine 6-phosphate  (cytosol)
   Genes: k141_176_2 or k141_190_24

39. Glutamate racemase (GLUR), EC 5.1.1.3
   D-Glutamate <-> L-Glutamate  (cytosol)
   Genes: k141_117_37

40. Mannose-1-phosphate guanylyltransferase (GDP) (MAN1PT2), EC 2.7.7.22
   GDP + H+ + D-Mannose 1-phosphate -> GDP-D-mannose + Phosphate  (cytosol)
   Genes: k141_105_16 or k141_137_36 or k141_159_54 or k141_228_122 or k141_295_1

41. Myo-inositol 1-phosphatase (MI1PP), EC 3.1.3.25
   H2O + 1D-myo-Inositol 1-phosphate -> Myo-Inositol + Phosphate  (cytosol)
   Genes: k141_249_33 or k141_39_26

42. Undecaprenyl-diphosphatase (UDCPDP)
   H2O + Undecaprenyl diphosphate -> H+ + Phosphate + Undecaprenyl phosphate  (cytosol)
   Genes: k141_174_44

43. Undecaprenyl-diphosphatase (periplasm) (UDCPDPex)
   H2O + Undecaprenyl diphosphate -> H+ + Phosphate + Undecaprenyl phosphate  (extracellular space)
   Genes: k141_174_44

Genes: k141_176_54, k141_168_26, k141_34_105, k141_34_83, k141_199_113, k141_271_4, k141_202_45, k141_136_10, k141_183_22, k141_184_30, k141_199_87, k141_94_72, k141_318_18, k141_85_10, k141_228_185, k141_117_37, k141_105_16, k141_137_36, k141_159_54, k141_228_122, k141_295_1, k141_249_33, k141_39_26, k141_152_27, k141_176_2, k141_190_24, k141_152_26, k141_151_42, k141_152_30, k141_152_28, k141_152_31, k141_80_8, k141_174_44, k141_226_21